iMM904_peroxisome_fbc2 (silicolife/yeastchassis): Valine  Leucine  and Isoleucine Metabolism
Organism: Saccharomyces cerevisiae S288C
19 reactions and 10 genes.

1. 2 aceto 2 hydroxybutanoate synthase mitochondrial, EC 4.1.3.18
   2 Oxobutanoate + H + Pyruvate → S 2 Aceto 2 hydroxybutanoate + CO2  (mitochondria)
   Genes: ILV6 and ILV2

2. ketol acid reductoisomerase 2 Aceto 2 hydroxybutanoate mitochondrial, EC 1.1.1.86
   S 2 Aceto 2 hydroxybutanoate + H + Nicotinamide adenine dinucleotide phosphate reduced → R 2 3 Dihydroxy 3 methylpentanoate + NADP+  (mitochondria)
   Genes: ILV5

3. dihydroxy acid dehydratase 2 3 dihydroxy 3 methylpentanoate mitochondrial, EC 4.2.1.9
   R 2 3 Dihydroxy 3 methylpentanoate → S 3 Methyl 2 oxopentanoate + H2O  (mitochondria)
   Genes: ILV3

4. isoleucine transaminase mitochondrial, EC 2.6.1.42
   2 Oxoglutarate + L Isoleucine ⇌ S 3 Methyl 2 oxopentanoate + L Glutamate  (mitochondria)
   Genes: BAT1

5. leucine transaminase mitochondrial, EC 2.6.1.6
   2 Oxoglutarate + L Leucine ⇌ 4 Methyl 2 oxopentanoate + L Glutamate  (mitochondria)
   Genes: BAT1

6. acetolactate synthase mitochondrial, EC 4.1.3.18
   H + 2 Pyruvate → S 2 Acetolactate + CO2  (mitochondria)
   Genes: ILV6 and ILV2

7. acetohydroxy acid isomeroreductase mitochondrial, EC 1.1.1.86
   S 2 Acetolactate + H + Nicotinamide adenine dinucleotide phosphate reduced → R 2 3 Dihydroxy 3 methylbutanoate + NADP+  (mitochondria)
   Genes: ILV5

8. dihydroxy acid dehydratase 2 3 dihydroxy 3 methylbutanoate mitochondrial, EC 4.2.1.9
   R 2 3 Dihydroxy 3 methylbutanoate → 3 Methyl 2 oxobutanoate + H2O  (mitochondria)
   Genes: ILV3

9. 2 isopropylmalate synthase mitochondrial, EC 4.1.3.12
   3 Methyl 2 oxobutanoate + Acetyl CoA + H2O → 3 Carboxy 3 hydroxy 4 methylpentanoate + CoA + H  (mitochondria)
   Genes: LEU4

10. isoleucine transaminase, EC 2.6.1.42
   2 Oxoglutarate + L Isoleucine ⇌ S 3 Methyl 2 oxopentanoate + L Glutamate  (cytosol)
   Genes: BAT2

11. leucine transaminase, EC 2.6.1.6
   2 Oxoglutarate + L Leucine ⇌ 4 Methyl 2 oxopentanoate + L Glutamate  (cytosol)
   Genes: BAT2

12. valine transaminase, EC 2.6.1.42
   2 Oxoglutarate + L Valine ⇌ 3 Methyl 2 oxobutanoate + L Glutamate  (cytosol)
   Genes: BAT2

13. 2 isopropylmalate synthase, EC 4.1.3.12
   3 Methyl 2 oxobutanoate + Acetyl CoA + H2O → 3 Carboxy 3 hydroxy 4 methylpentanoate + CoA + H  (cytosol)
   Genes: LEU4 or LEU9

14. 2 isopropylmalate hydratase, EC 4.2.1.33
   2 Isopropylmaleate + H2O ⇌ 3 Carboxy 3 hydroxy 4 methylpentanoate  (cytosol)
   Genes: LEU1

15. 3 isopropylmalate dehydrogenase, EC 1.1.1.85
   3 Carboxy 2 hydroxy 4 methylpentanoate + NAD+ → 3 Carboxy 4 methyl 2 oxopentanoate + H + Nicotinamide adenine dinucleotide reduced  (cytosol)
   Genes: LEU2

16. 2 Oxo 4 methyl 3 carboxypentanoate decarboxylation, EC 1.1.1.85
   3 Carboxy 4 methyl 2 oxopentanoate + H → 4 Methyl 2 oxopentanoate + CO2  (cytosol)
   Genes: BAT2

17. 3 isopropylmalate dehydratase, EC 4.2.1.33
   3 Carboxy 2 hydroxy 4 methylpentanoate ⇌ 2 Isopropylmaleate + H2O  (cytosol)
   Genes: LEU1

18. 2 oxo 4 methyl 3 carboxypentanoate decarboxylation, EC 1.1.1.85
   3 Carboxy 4 methyl 2 oxopentanoate + H → 4 Methyl 2 oxopentanoate + CO2  (mitochondria)
   Genes: BAT1

19. valine transaminase mitochondiral, EC 2.6.1.42
   2 Oxoglutarate + L Valine → 3 Methyl 2 oxobutanoate + L Glutamate  (mitochondria)
   Genes: BAT1